One subsystem of AGORA 1.03 Sutterella wadsworthensis 3_1_45B, a genome-scale metabolic model of Sutterella wadsworthensis 3_1_45B: 5 reactions and 5 genes.

reaction | equation | compartment | EC | gene rule | PMID
carbamate hydro-lyase | Carbamate + 2 H+ <=> CO2 + Ammonium | cytosol | - | - | -
Respiratory nitrate reductase, periplasmic (Menaquinol) | Menaquinol 8 [cytosol] + Nitrate [extracellular space] => H2O [extracellular space] + Menaquinone 8 [cytosol] + Nitrite [extracellular space] | several | - | HMPREF9464_01680 and HMPREF9464_01679 and HMPREF9464_01678 and HMPREF9464_01677 | -
Ammonia-forming cytochrome c nitrite reductase, periplasmic (Menaquinol) | 2 H+ [extracellular space] + 3 Menaquinol 8 [cytosol] + Nitrite [extracellular space] => 2 H2O [extracellular space] + 3 Menaquinone 8 [cytosol] + Ammonium [extracellular space] | several | - | - | -
nitric oxide dioxygenase | NADH + 2 Nitric oxide + 2 O2 => H+ + NAD+ + 2 Nitrate | cytosol | 1.14.12.17 | 742821.3.peg.1294 | -
nitric oxide dioxygenase | NADPH + 2 Nitric oxide + 2 O2 => H+ + NADP+ + 2 Nitrate | cytosol | 1.14.12.17 | 742821.3.peg.1294 | -

Genes: HMPREF9464_01680, HMPREF9464_01679, HMPREF9464_01678, HMPREF9464_01677, 742821.3.peg.1294

Subsystem: Nitrogen metabolism